One subsystem of AGORA2 Helicobacter pylori R038b, a genome-scale metabolic model of Helicobacter pylori R038b, version 2.01: 18 reactions and 9 genes.
Reactions are grouped by the subsystem they have in other AGORA2 strains.

reaction | equation | compartment | EC | gene rule | PMID
alcophosphamide:NAD+ oxidoreductase | Aldophosphamide + H+ + NADH ⇌ Alcophosphamide + NAD+ | cytoplasm | - | OUM_RS05260 | -
2-carboxybenzaldehyde dehydrogenase | H2O + NAD+ + o-Formylbenzoic acid ⇌ 2 H+ + NADH + Phthalate | cytoplasm | - | WP_000860799.1 or OUM_RS08565 | -
cis-3-Chloro-2-propene-1-ol:NAD+ oxidoreductase | cis-3-Chloro-2-propene-1-ol + NAD+ ⇌ cis-3-Chloroallyl aldehyde + H+ + NADH | cytoplasm | - | OUM_RS05260 | -
5-deoxy-5-fluorocytidine aminohydrolase | 5-Deoxy-5-fluorocytidine + H2O + H+ ⇌ 5-Deoxy-5-fluorouridine + Ammonium | cytoplasm | - | OUM_RS05980 | -
formaldehyde:NAD+ oxidoreductase (mycothiol-formylating) | formaldehyde + Mycothiol + NAD+ ⇌ H+ + NADH + S-Formylmycothiol | cytoplasm | - | OUM_RS08565 or WP_000860799.1 | -
ATP:guanidinoethyyl-methyl-phosphate phosphotransferase | ATP + Guanidinoethyl methyl phosphate ⇌ ADP + H+ + N-Phosphoguanidinoethyl methyl phosphate | cytoplasm | - | OUM_RS05035 | -
Trichloroethanol:NAD+ Oxidoreductase | Chloral Hydrate + H+ + NADH → Trichloroethanol + H2O + NAD+ | cytoplasm | 1.1.1.1 | OUM_RS05260 | -
4-Hydroxymethylsalicylaldehyde: NAD+ Oxidoreductase | 2-Hydroxy-4-hydroxymethyl-benzaldehyde + H2O + NAD+ ⇌ 4-Hydroxymethylsalicylate + 2 H+ + NADH | cytoplasm | - | WP_000860799.1 or OUM_RS08565 | -
1-Hydroxy-2-naphthaldehyde: NAD+ Oxidoreductase | 1-Hydroxy-2-naphthaldehyde + H2O + NAD+ ⇌ 1-Hydroxy-2-naphthoate + 2 H+ + NADH | cytoplasm | - | WP_000860799.1 or OUM_RS08565 | -
4-hydroxy-5-phenyltetrahydro-1,3-oxazin-2-one:NAD+ oxidoreductase | 4-Hydroxy-5-phenyltetrahydro-1,3-oxazin-2-one + NAD+ ⇌ 5-Phenyl-1,3-oxazinane-2,4-dione + H+ + NADH | cytoplasm | - | OUM_RS05260 | -
ATP:5-methyldeoxycytidine-5-phosphate phosphotransferase | ATP + Deoxy-5-methylcytidylate ⇌ 5-Methyldeoxycytidine diphosphate + ADP | cytoplasm | - | WP_001148056.1 | -
3-Methylsalicylaldehyde: NAD+ Oxidoreductase | H2O + 2-Hydroxy-3-methylbenzaldehyde + NAD+ ⇌ 3-Methylsalicylate + 2 H+ + NADH | cytoplasm | - | WP_000860799.1 or OUM_RS08565 | -
1-Naphthaldehyde: NAD+ Oxidoreductase | 1-Naphthaldehyde + H2O + NAD+ ⇌ alpha-Naphthoic acid + 2 H+ + NADH | cytoplasm | - | WP_000860799.1 or OUM_RS08565 | -
2-Naphthaldehyde: NAD+ Oxidoreductase | 2-Naphthaldehyde + H2O + NAD+ ⇌ beta-Naphthoic acid + 2 H+ + NADH | cytoplasm | - | WP_000860799.1 or OUM_RS08565 | -
2-phenyl-1,3-propanediol monocarbamate:NAD+ oxidoreductase | 2-Phenyl-1,3-propanediol monocarbamate + NAD+ ⇌ 3-Carbamoyl-2-phenylpropionaldehyde + H+ + NADH | cytoplasm | - | OUM_RS05260 | -
trans-3-Chloro-2-propene-1-ol:NAD+ oxidoreductase | NAD+ + trans-3-Chloro-2-propene-1-ol ⇌ H+ + NADH + trans-3-Chloroallyl aldehyde | cytoplasm | - | OUM_RS05260 | -
6-thioinosine 5-monophosphate:NAD+ oxidoreductase | 6-Thioinosine 5-monophosphate + H2O + NAD+ ⇌ 6-Thioxanthine 5-monophosphate + H+ + NADH | cytoplasm | - | WP_001221703.1 | -
ATP:viomycin O-phosphotransferase | ATP + Viomycin ⇌ ADP + H+ + O-Phosphoviomycin | cytoplasm | - | OUM_RS06575 or WP_001279243.1 | -

Genes: OUM_RS05260, WP_000860799.1, OUM_RS08565, OUM_RS05980, OUM_RS05035, WP_001148056.1, WP_001221703.1, OUM_RS06575, WP_001279243.1

Subsystem: Xenobiotics metabolism